One subsystem of Methanosarcina barkeri str. fusaro SEED model (ModelSEED/ProjectNotebooks), a genome-scale metabolic model of Methanosarcina barkeri str. Fusaro: 4 reactions and 5 genes.
The model file names no subsystems; reactions are grouped by the subsystem or pathway that their identifiers have in BiGG, VMH, KEGG or MetaCyc, so a group may be only a fragment of its pathway.

1. hydrogen-peroxide:hydrogen-peroxide oxidoreductase, EC 1.11.1.6
   2 H2O2 -> 2 H2O + O2  (cytosol)
   Genes: MBd5031

2. Oxalate carboxy-lyase, EC 4.1.1.2
   H+ + Oxalate -> CO2 + Formate  (cytosol)
   Genes: unknown gene

3. Formate:NAD+ oxidoreductase, EC 1.2.1.2
   NAD + Formate -> NADH + CO2  (cytosol)
   Genes: MBd3640 and MBd3641

4. 2-Phosphoglycolate phosphohydrolase, EC 3.1.3.18
   H2O + 2-Phosphoglycolate -> Phosphate + H+ + Glycolate  (cytosol)
   Genes: (MBd0764) or (MBd0456)

Genes: MBd5031, MBd3640, MBd3641, MBd0764, MBd0456

Subsystem: Glyoxylate and dicarboxylate metabolism